# Cardiolipin Biosynthesis CL(20:2(11Z,14Z)/18:0/22:6(4Z,7Z,10Z,13Z,16Z,19Z)/18:0) (SMP0238336)

Organism: Homo sapiens
Category: Metabolite Pathway / Metabolic

## Description
Cardiolipin (CL) is an important component of the inner mitochondrial membrane where it constitutes about 20% of the total lipid composition. It is essential for the optimal function of numerous enzymes that are involved in mitochondrial energy metabolism (Wikipedia). Cardiolipin biosynthesis occurs mainly in the mitochondria, but there also exists an alternative synthesis route for CDP-diacylglycerol that takes place in the endoplasmic reticulum. This second route may supplement this pathway. All membrane-localized enzymes are coloured dark green in the image. First, dihydroxyacetone phosphate (or glycerone phosphate) from glycolysis is used by the cytosolic enzyme glycerol-3-phosphate dehydrogenase [NAD(+)] to synthesize sn-glycerol 3-phosphate. Second, the mitochondrial outer membrane enzyme glycerol-3-phosphate acyltransferase esterifies an acyl-group to the sn-1 position of sn-glycerol 3-phosphate to form 1-acyl-sn-glycerol 3-phosphate (lysophosphatidic acid or LPA). Third, the enzyme 1-acyl-sn-glycerol-3-phosphate acyltransferase converts LPA into phosphatidic acid (PA or 1,2-diacyl-sn-glycerol 3-phosphate) by esterifying an acyl-group to the sn-2 position of the glycerol backbone. PA is then transferred to the inner mitochondrial membrane to continue cardiolipin synthesis. Fourth, magnesium-dependent phosphatidate cytidylyltransferase catalyzes the conversion of PA into CDP-diacylglycerol. Fifth, CDP-diacylglycerol--glycerol-3-phosphate 3-phosphatidyltransferase synthesizes phosphatidylglycerophosphate (PGP). Sixth, phosphatidylglycerophosphatase and protein-tyrosine phosphatase dephosphorylates PGP to form phosphatidylglycerol (PG). Last, cardiolipin synthase catalyzes the synthesis of cardiolipin by transferring a phosphatidyl group from a second CDP-diacylglycerol to PG. It requires a divalent metal cation cofactor.

## Reactions among these elements
1. Dihydroxyacetone phosphate + NADH => Glycerol 3-phosphate + NAD; catalysed by Glycerol-3-phosphate dehydrogenase [NAD(+)], cytoplasmic (GPD1)
2. Eicosadienoyl-CoA + Glycerol 3-phosphate => Coenzyme A + LysoPA(20:2(11Z,14Z)/0:0); catalysed by Glycerol-3-phosphate acyltransferase (GPAM)

## Proteins
Glycerol-3-phosphate dehydrogenase [NAD(+)], cytoplasmic (GPD1, P21695); 1-Acyl-sn-glycerol-3-phosphate acyltransferase epsilon (AGPAT5, Q9NUQ2); Phosphatidate cytidylyltransferase 2 (CDS2, O95674); CDP-diacylglycerol--glycerol-3-phosphate 3-phosphatidyltransferase, mitochondrial (PGS1, Q32NB8); Phosphatidylglycerophosphatase and protein-tyrosine phosphatase 1 (PTPMT1, Q8WUK0); Cardiolipin synthase (CRLS1, Q9UJA2); Glycerol-3-phosphate acyltransferase

## Genes in the diagram
GPAM

## Metabolites
CDP-DG(22:6(4Z,7Z,10Z,13Z,16Z,19Z)/18:0); Coenzyme A; Cytidine monophosphate; Cytidine triphosphate; Dihydroxyacetone phosphate; Eicosadienoyl-CoA; Glycerol 3-phosphate; Hydrogen Ion; LysoPA(20:2(11Z,14Z)/0:0); NAD; NADH; PA(20:2(11Z,14Z)/18:0); PG(16:0/16:0); Phosphate; Pyrophosphate; Stearoyl-CoA; Water

## References
PMID 16678169, PMID 21173190, PMID 22409430, PMID 16460752, PMID 24549054, PMID 7772607, PMID 14702039, PMID 17974005